Organism: Clostridium clostridioforme CM201
Category: Metabolite Pathway / Metabolic
Propagated by homology from SMP0000815

Description:
The creation of L-proline in E. coli starts with L-glutamic acid being phosphorylated through an ATP driven glutamate 5-kinase resulting in a L-glutamic acid 5-phosphate. This compound is then reduced through an NADPH driven gamma glutamyl phosphate reductase resulting in the release of a phosphate, an NADP and a L-glutamic gamma-semialdehyde. L-glutamic gamma-semialdehyde is dehydrated spontaneously, resulting in a release of water,hydrogen ion and 1-Pyrroline-5-carboxylic acid. The latter compound is reduced by an NADPH driven pyrroline-5-carboxylate reductase which is then reduced to L-proline. L-proline works as a repressor of the pyrroline-5-carboxylate reductase enzyme and glutamate 5-kinase. Three genetic loci, proA, proB and proC control the biosynthesis of L-proline in E. coli.The pathway begins with a reaction that is catalyzed by γ-glutamyl kinase, which is encoded by proB. Next, NADPH-dependent reduction of γ-glutamyl phosphate to glutamate-5-semialdehyde, occurs through catalyzation by glutamate-5-semialdehyde dehydrogenase, encoded by proA. Following this, both enzymes join together in a multimeric bi-functional enzyme complex called γ-glutamyl kinase-GP-reductase multienzyme complex. This formation is thought to protect the highly labile glutamyl phosphate from the antagonistic nucleophilic and aqueous environment found in the cell. Finally, NADPH-dependent pyrroline-5-carboxylate reductase encoded by proC catalyzes the reduction of pyrroline 5-carboxylate into L-proline. Proline is metabolized in E. coli by returning to the form of L-glutamate, which is then degraded to α-ketoglutarate,which serves as an intermediary of the TCA cycle. Interestingly enough, L-glutamate, the obligate intermediate of the proline degradation pathway, is not able to serve as an outright source of carbon and energy for E. coli, because the rate at which glutamate transport supplies exogenous glutamate is not adequate. The process by which proline is turned into L-glutamate starts with L-proline interacting with ubiquinone through a bifunctional protein putA resulting in an ubiquinol, a hydrogen ion and a 1-pyrroline-5-carboxylic acid. The latter compound is then hydrated spontaneously resulting in a L-glutamic gamma-semialdehyde. This compound is then processed by interacting with water through an NAD driven bifunctional protein putA resulting in a hydrogen ion, NADH and L-glutamic acid.

Pathway: Proline Metabolism (SMP0382934, PW391062)